Pathway: Microbial metabolism in diverse environments - Allobosea sp. F3-2 (part 3 of 3)
KEGG pathway bof01120
Organism: Allobosea sp. F3-2 (Prokaryotes > Bacteria > Alphaproteobacteria > Allobosea)
Genes are placed on KEGG's reference pathway by orthology. The organism may not use every step.

[Further reactions]
* O-Phospho-L-serine <=> L-Serine. O-Phospho-L-serine + H2O <=> L-Serine + Orthophosphate (R00582, EC 3.1.3.3). Catalysed by phosphoserine phosphatase: serB (FQV39_28400).
* Ethanol <=> Acetaldehyde. Ethanol + NAD+ <=> Acetaldehyde + NADH + H+ (R00754, EC 1.1.1.1). Catalysed by S-(hydroxymethyl)glutathione dehydrogenase / alcohol dehydrogenase: FQV39_26050; alcohol dehydrogenase, propanol-preferring: FQV39_04835.
* D-Fructose 1-phosphate <=> Glycerone phosphate. D-Fructose 1-phosphate <=> Glycerone phosphate + D-Glyceraldehyde (R02568, EC 4.1.2.13). Catalysed by fructose 1,6-bisphosphate aldolase/phosphatase: FQV39_06255; fructose-bisphosphate aldolase, class II: FQV39_25820.
* alpha-D-Glucose <=> beta-D-Glucose (R01602, EC 5.1.3.3). Catalysed by aldose 1-epimerase: FQV39_05855, FQV39_07835, FQV39_10530, FQV39_18175, FQV39_32290.
* beta-D-Glucose <=> D-Glucono-1,5-lactone. beta-D-Glucose + NAD+ <=> D-Glucono-1,5-lactone + NADH + H+ (R01520, EC 1.1.1.47). Catalysed by glucose 1-dehydrogenase: FQV39_06280.
* D-Glucono-1,5-lactone <=> D-Gluconic acid. D-Glucono-1,5-lactone + H2O <=> D-Gluconic acid (R01519, EC 3.1.1.17). Catalysed by gluconolactonase: FQV39_02920, FQV39_09820, FQV39_11545, FQV39_21900.
* beta-D-Glucose <=> D-Glucono-1,5-lactone. beta-D-Glucose + NADP+ <=> D-Glucono-1,5-lactone + NADPH + H+ (R01521, EC 1.1.1.47). Catalysed by glucose 1-dehydrogenase: FQV39_06280.
* beta-D-Glucose <=> beta-D-Glucose 6-phosphate. ATP + beta-D-Glucose <=> ADP + beta-D-Glucose 6-phosphate (R01600, EC 2.7.1.2). Catalysed by glucokinase: FQV39_26645.
* alpha-D-Glucose <=> alpha-D-Glucose 6-phosphate. ATP + alpha-D-Glucose <=> ADP + alpha-D-Glucose 6-phosphate (R01786, EC 2.7.1.2). Catalysed by glucokinase: FQV39_26645.
* D-Glucose 1-phosphate <=> alpha-D-Glucose 6-phosphate (R00959, EC 5.4.2.2). Catalysed by phosphoglucomutase: FQV39_24715.
* myo-Inositol <=> 2,4,6/3,5-Pentahydroxycyclohexanone. myo-Inositol + NAD+ <=> 2,4,6/3,5-Pentahydroxycyclohexanone + NADH + H+ (R01183, EC 1.1.1.18). Catalysed by myo-inositol 2-dehydrogenase / D-chiro-inositol 1-dehydrogenase: FQV39_14800, iolG (FQV39_16205).
* 2,4,6/3,5-Pentahydroxycyclohexanone <=> 3D-3,5/4-Trihydroxycyclohexane-1,2-dione. 2,4,6/3,5-Pentahydroxycyclohexanone <=> 3D-3,5/4-Trihydroxycyclohexane-1,2-dione + H2O (R02782, EC 4.2.1.44). Catalysed by inosose dehydratase: iolE (FQV39_25585).
* 3D-3,5/4-Trihydroxycyclohexane-1,2-dione <=> 5-Deoxy-D-glucuronate. 3D-3,5/4-Trihydroxycyclohexane-1,2-dione + H2O <=> 5-Deoxy-D-glucuronate (R08603, EC 3.7.1.22). Catalysed by 3D-(3,5/4)-trihydroxycyclohexane-1,2-dione acylhydrolase (decyclizing): iolD (FQV39_25590).
* 5-Deoxy-D-glucuronate <=> 2-Deoxy-5-keto-D-gluconic acid (R08503, EC 5.3.1.30). Catalysed by 5-deoxy-glucuronate isomerase: iolB (FQV39_25580).
* 2-Deoxy-5-keto-D-gluconic acid <=> 2-Deoxy-5-keto-D-gluconic acid 6-phosphate. 2-Deoxy-5-keto-D-gluconic acid + ATP <=> 2-Deoxy-5-keto-D-gluconic acid 6-phosphate + ADP (R05661, EC 2.7.1.92). Catalysed by 5-dehydro-2-deoxygluconokinase: iolC (FQV39_25595).
* D-Glucuronate <=> D-Fructuronate (R01482, EC 5.3.1.12). Catalysed by glucuronate isomerase: uxaC.
* Pyridoxamine <=> Pyridoxal. Pyridoxamine + H2O + Oxygen <=> Pyridoxal + Ammonia + Hydrogen peroxide (R01710, EC 1.4.3.5). Catalysed by pyridoxamine 5'-phosphate oxidase: pdxH (FQV39_26155).
* Pyridoxine <=> Pyridoxal. Pyridoxine + Oxygen <=> Pyridoxal + Hydrogen peroxide (R01711, EC 1.4.3.5). Catalysed by pyridoxamine 5'-phosphate oxidase: pdxH.
* L-Homoserine <=> O-Phospho-L-homoserine. ATP + L-Homoserine <=> ADP + O-Phospho-L-homoserine (R01771, EC 2.7.1.39). Catalysed by homoserine kinase type II: FQV39_12345.
* O-Phospho-L-homoserine <=> L-Threonine. O-Phospho-L-homoserine + H2O <=> L-Threonine + Orthophosphate (R01466, EC 4.2.3.1). Catalysed by threonine synthase: FQV39_06570, FQV39_12295, FQV39_31015.
* L-Threonine <=> Glycine. L-Threonine <=> Glycine + Acetaldehyde (R00751, EC 4.1.2.48). Catalysed by threonine aldolase: ltaE (FQV39_03020), FQV39_24980.
* L-Homoserine <=> L-Aspartate 4-semialdehyde. L-Homoserine + NAD+ <=> L-Aspartate 4-semialdehyde + NADH + H+ (R01773, EC 1.1.1.3). Catalysed by homoserine dehydrogenase: FQV39_08240.
* L-Homoserine <=> L-Aspartate 4-semialdehyde. L-Homoserine + NADP+ <=> L-Aspartate 4-semialdehyde + NADPH + H+ (R01775, EC 1.1.1.3). Catalysed by homoserine dehydrogenase: FQV39_08240.
* L-Homoserine <=> O-Succinyl-L-homoserine. Succinyl-CoA + L-Homoserine <=> CoA + O-Succinyl-L-homoserine (R01777, EC 2.3.1.46). Catalysed by homoserine O-acetyltransferase/O-succinyltransferase: FQV39_04345, FQV39_13020.
* L-Rhamnofuranose <=> L-Rhamnono-1,4-lactone. L-Rhamnofuranose + NAD+ <=> L-Rhamnono-1,4-lactone + NADH + H+ (R03942, EC 1.1.1.173). Catalysed by L-rhamnose 1-dehydrogenase: FQV39_05180.
* 2-Dehydro-3-deoxy-L-rhamnonate <=> 2,4-Diketo-3-deoxy-L-fuconate. 2-Dehydro-3-deoxy-L-rhamnonate + NAD+ <=> 2,4-Diketo-3-deoxy-L-fuconate + NADH + H+ (R11339, EC 1.1.1.401). Catalysed by 2-dehydro-3-deoxy-L-rhamnonate dehydrogenase (NAD+): FQV39_13175, FQV39_13575, FQV39_14755, FQV39_17890, FQV39_19460, FQV39_30970.
* 2,4-Diketo-3-deoxy-L-fuconate <=> (S)-Lactate. 2,4-Diketo-3-deoxy-L-fuconate + H2O <=> (S)-Lactate + Pyruvate (R10691, EC 3.7.1.26). Catalysed by 2,4-didehydro-3-deoxy-L-rhamnonate hydrolase: FQV39_08280.
* D-Mannonate <=> D-Fructuronate. D-Mannonate + NAD+ <=> D-Fructuronate + NADH + H+ (R02454, EC 1.1.1.57). Catalysed by fructuronate reductase: FQV39_17490.
* epsilon-Caprolactone <=> 6-Hydroxyhexanoic acid. epsilon-Caprolactone + H2O <=> 6-Hydroxyhexanoic acid (R03751, EC 3.1.1.17). Catalysed by gluconolactonase: FQV39_02920, FQV39_09820, FQV39_11545, FQV39_21900.
* N-Succinyl-LL-2,6-diaminoheptanedioate <=> LL-2,6-Diaminoheptanedioate. N-Succinyl-LL-2,6-diaminoheptanedioate + H2O <=> Succinate + LL-2,6-Diaminoheptanedioate (R02734, EC 3.5.1.18). Catalysed by succinyl-diaminopimelate desuccinylase: dapE (FQV39_14040), FQV39_15735, FQV39_24100.
* LL-2,6-Diaminoheptanedioate <=> meso-2,6-Diaminoheptanedioate (R02735, EC 5.1.1.7). Catalysed by diaminopimelate epimerase: FQV39_27220.
* meso-2,6-Diaminoheptanedioate <=> L-Lysine. meso-2,6-Diaminoheptanedioate <=> L-Lysine + CO2 (R00451, EC 4.1.1.20). Catalysed by diaminopimelate decarboxylase: lysA (FQV39_25100).
* L-Fuculose 1-phosphate <=> (S)-Lactaldehyde + Glycerone phosphate. L-Fuculose 1-phosphate <=> Glycerone phosphate + (S)-Lactaldehyde (R02262, EC 4.1.2.17). Catalysed by L-fuculose-phosphate aldolase: FQV39_26780.
* 2-Carboxy-2,5-dihydro-5-oxofuran-2-acetate <=> 3-Carboxy-cis,cis-muconate (R03307, EC 5.5.1.2). Catalysed by 3-carboxy-cis,cis-muconate cycloisomerase: FQV39_22355.
* 2-Carboxy-2,5-dihydro-5-oxofuran-2-acetate <=> 2-Oxo-2,3-dihydrofuran-5-acetate. 2-Carboxy-2,5-dihydro-5-oxofuran-2-acetate <=> 2-Oxo-2,3-dihydrofuran-5-acetate + CO2 (R03470, EC 4.1.1.44). Catalysed by 4-carboxymuconolactone decarboxylase: FQV39_06805, FQV39_29355; 3-oxoadipate enol-lactonase / 4-carboxymuconolactone decarboxylase: pcaD.
* D-Allose 6-phosphate <=> D-Allulose 6-phosphate (R09030, EC 5.3.1.6). Catalysed by ribose 5-phosphate isomerase B: rpiB.
* 3-Hydroxy-3-(4-methylpent-3-en-1-yl)glutaryl-CoA <=> 7-Methyl-3-oxo-6-octenoyl-CoA. 3-Hydroxy-3-(4-methylpent-3-en-1-yl)glutaryl-CoA <=> 7-Methyl-3-oxo-6-octenoyl-CoA + Acetate (R08090, EC 4.1.3.4). Catalysed by hydroxymethylglutaryl-CoA lyase: FQV39_29885.
* (2E)-5-Methylhexa-2,4-dienoyl-CoA <=> 3-Hydroxy-5-methylhex-4-enoyl-CoA. (2E)-5-Methylhexa-2,4-dienoyl-CoA + H2O <=> 3-Hydroxy-5-methylhex-4-enoyl-CoA (R08093, EC 4.2.1.17). Catalysed by enoyl-CoA hydratase: FQV39_18495; 3-hydroxyacyl-CoA dehydrogenase / enoyl-CoA hydratase / 3-hydroxybutyryl-CoA epimerase: FQV39_12600.
* 3-Hydroxy-5-methylhex-4-enoyl-CoA <=> 5-Methyl-3-oxo-4-hexenoyl-CoA. 3-Hydroxy-5-methylhex-4-enoyl-CoA + NAD+ <=> 5-Methyl-3-oxo-4-hexenoyl-CoA + NADH + H+ (R08094, EC 1.1.1.35). Catalysed by 3-hydroxyacyl-CoA dehydrogenase / enoyl-CoA hydratase / 3-hydroxybutyryl-CoA epimerase: FQV39_12600.
* 2-Chloromaleylacetate <=> 2-Maleylacetate. 2-Chloromaleylacetate + NADH <=> 2-Maleylacetate + NAD+ + Cl- (R05355, EC 1.3.1.32). Catalysed by maleylacetate reductase: FQV39_05455.
* O-Phospho-L-serine <=> 3-Phosphonooxypyruvate. O-Phospho-L-serine + 2-Oxoglutarate <=> 3-Phosphonooxypyruvate + L-Glutamate (R04173, EC 2.6.1.52). Catalysed by phosphoserine aminotransferase: FQV39_25250.
* 2,3,4,5-Tetrahydrodipicolinate <=> (2S,4S)-4-Hydroxy-2,3,4,5-tetrahydrodipicolinate. 2,3,4,5-Tetrahydrodipicolinate + NAD+ + H2O <=> (2S,4S)-4-Hydroxy-2,3,4,5-tetrahydrodipicolinate + NADH + H+ (R04198, EC 1.17.1.8). Catalysed by 4-hydroxy-tetrahydrodipicolinate reductase: FQV39_14110.
* 2,3,4,5-Tetrahydrodipicolinate <=> (2S,4S)-4-Hydroxy-2,3,4,5-tetrahydrodipicolinate. 2,3,4,5-Tetrahydrodipicolinate + NADP+ + H2O <=> (2S,4S)-4-Hydroxy-2,3,4,5-tetrahydrodipicolinate + NADPH + H+ (R04199, EC 1.17.1.8). Catalysed by 4-hydroxy-tetrahydrodipicolinate reductase: FQV39_14110.
* 3-Chloro-cis,cis-muconate <=> Protoanemonin. 3-Chloro-cis,cis-muconate <=> Protoanemonin + Hydrochloric acid + CO2 (R05390, EC 5.5.1.1). Catalysed by muconate cycloisomerase: FQV39_21735.
* Protoanemonin <=> cis-Acetylacrylate. Protoanemonin + H2O <=> cis-Acetylacrylate (R05510, EC 3.1.1.45). Catalysed by carboxymethylenebutenolidase: FQV39_17755.
* 2-Bromomaleylacetate <=> 2-Maleylacetate. 2-Bromomaleylacetate + NADH + H+ <=> 2-Maleylacetate + NAD+ + Bromide (R07781, EC 1.3.1.32). Catalysed by maleylacetate reductase: FQV39_05455.
* 2,3,4,5-Tetrahydrodipicolinate <=> N-Succinyl-2-L-amino-6-oxoheptanedioate. Succinyl-CoA + 2,3,4,5-Tetrahydrodipicolinate + H2O <=> CoA + N-Succinyl-2-L-amino-6-oxoheptanedioate (R04365, EC 2.3.1.117). Catalysed by 2,3,4,5-tetrahydropyridine-2,6-dicarboxylate N-succinyltransferase: dapD (FQV39_16610).
* N-Succinyl-LL-2,6-diaminoheptanedioate <=> N-Succinyl-2-L-amino-6-oxoheptanedioate. N-Succinyl-LL-2,6-diaminoheptanedioate + 2-Oxoglutarate <=> N-Succinyl-2-L-amino-6-oxoheptanedioate + L-Glutamate (R04475, EC 2.6.1.17). Catalysed by acetylornithine/N-succinyldiaminopimelate aminotransferase: FQV39_19410; N-succinyldiaminopimelate aminotransferase: FQV39_19340.
* (1E,3E)-4-Hydroxybuta-1,3-diene-1,2,4-tricarboxylate <=> (1E)-4-Oxobut-1-ene-1,2,4-tricarboxylate. (1E)-4-Oxobut-1-ene-1,2,4-tricarboxylate <=> (1E,3E)-4-Hydroxybuta-1,3-diene-1,2,4-tricarboxylate (R07839, EC 5.3.2.8). Catalysed by 4-oxalomesaconate tautomerase: FQV39_22230.
* cis-4-Carboxymethylenebut-2-en-4-olide <=> 2-Maleylacetate. cis-4-Carboxymethylenebut-2-en-4-olide + H2O <=> 2-Maleylacetate (R03893, EC 3.1.1.45). Catalysed by carboxymethylenebutenolidase: FQV39_17755.
* 3-Sulfocatechol <=> 2-Hydroxymuconate. 3-Sulfocatechol + Oxygen + H2O <=> 2-Hydroxymuconate + Sulfite (R07795, EC 1.13.11.2). Catalysed by catechol 2,3-dioxygenase: FQV39_01610, FQV39_19185.
* Chloroacetaldehyde <=> Chloroacetic acid. Chloroacetaldehyde + NAD+ + H2O <=> Chloroacetic acid + NADH + H+ (R05286, EC 1.2.1.3). Catalysed by aldehyde dehydrogenase (NAD+): FQV39_05435, FQV39_08840, FQV39_15105, FQV39_15975, FQV39_23310, FQV39_31145, FQV39_31250.
* Chloroacetic acid <=> Glycolate. Chloroacetic acid + H2O <=> Glycolate + Hydrochloric acid (R05287, EC 3.8.1.2, 3.8.1.3). Catalysed by 2-haloacid dehalogenase: FQV39_15400, FQV39_23290, FQV39_26020; haloacetate dehalogenase: FQV39_05315, FQV39_11910, FQV39_12470.
* 4-Methylmuconolactone <=> 3-Methyl-cis,cis-hexadienedioate (R05300, EC 5.5.1.1). Catalysed by muconate cycloisomerase: FQV39_21735.
* trans-3-Chloro-2-propene-1-ol <=> trans-3-Chloroallyl aldehyde. trans-3-Chloro-2-propene-1-ol + NAD+ <=> trans-3-Chloroallyl aldehyde + NADH + H+ (R05233, EC 1.1.1.1). Catalysed by S-(hydroxymethyl)glutathione dehydrogenase / alcohol dehydrogenase: FQV39_26050; alcohol dehydrogenase, propanol-preferring: FQV39_04835.
* trans-3-Chloroallyl aldehyde <=> trans-3-Chloroacrylic acid. trans-3-Chloroallyl aldehyde + H2O <=> trans-3-Chloroacrylic acid + 2 H+ (R05237, EC 1.2.1.3). Catalysed by aldehyde dehydrogenase (NAD+): FQV39_05435, FQV39_08840, FQV39_15105, FQV39_15975, FQV39_23310, FQV39_31145, FQV39_31250.
* cis-3-Chloro-2-propene-1-ol <=> cis-3-Chloroallyl aldehyde. cis-3-Chloro-2-propene-1-ol + NAD+ <=> cis-3-Chloroallyl aldehyde + NADH + H+ (R05234, EC 1.1.1.1). Catalysed by S-(hydroxymethyl)glutathione dehydrogenase / alcohol dehydrogenase: FQV39_26050; alcohol dehydrogenase, propanol-preferring: FQV39_04835.
* cis-3-Chloroallyl aldehyde <=> cis-3-Chloroacrylic acid. cis-3-Chloroallyl aldehyde + H2O <=> cis-3-Chloroacrylic acid + 2 H+ (R05238, EC 1.2.1.3). Catalysed by aldehyde dehydrogenase (NAD+): FQV39_05435, FQV39_08840, FQV39_15105, FQV39_15975, FQV39_23310, FQV39_31145, FQV39_31250.
* 4-Hydroxyphthalate <=> 3-Hydroxybenzoate. 4-Hydroxyphthalate <=> 3-Hydroxybenzoate + CO2 (R05375, EC 4.1.1.55). Catalysed by 4,5-dihydroxyphthalate decarboxylase: FQV39_17840.
* 3-Vinylcatechol <=> 2-Hydroxy-6-oxoocta-2,4,7-trienoate. 3-Vinylcatechol + Oxygen <=> 2-Hydroxy-6-oxoocta-2,4,7-trienoate (R05404, EC 1.13.11.2). Catalysed by catechol 2,3-dioxygenase: FQV39_01610, FQV39_19185.
* 3-(3-Hydroxyphenyl)propanoic acid <=> 3-(2,3-Dihydroxyphenyl)propanoate. 3-(3-Hydroxyphenyl)propanoic acid + Oxygen + NADH + H+ <=> 3-(2,3-Dihydroxyphenyl)propanoate + H2O + NAD+ (R06786, EC 1.14.13.127). Catalysed by 3-(3-hydroxy-phenyl)propionate hydroxylase: FQV39_30725.
* 4-Chlorocatechol <=> 3-Chloro-cis,cis-muconate. 4-Chlorocatechol + Oxygen <=> 3-Chloro-cis,cis-muconate (R04258, EC 1.13.11.1). Catalysed by catechol 1,2-dioxygenase: FQV39_13740, FQV39_24630.
* 4-Chlorocatechol <=> 5-Chloro-2-hydroxymuconic semialdehyde. 4-Chlorocatechol + Oxygen <=> 5-Chloro-2-hydroxymuconic semialdehyde (R05406, EC 1.13.11.2). Catalysed by catechol 2,3-dioxygenase: FQV39_01610, FQV39_19185.
* Lactoyl-CoA <=> (S)-Lactate. Lactoyl-CoA + Acetate <=> (S)-Lactate + Acetyl-CoA (R05508, EC 2.8.3.1). Catalysed by propionate CoA-transferase: FQV39_23485, FQV39_29070, FQV39_30920.
* cis-2-Chloro-4-carboxymethylenebut-2-en-1,4-olide <=> 2-Chloromaleylacetate. cis-2-Chloro-4-carboxymethylenebut-2-en-1,4-olide + H2O <=> 2-Chloromaleylacetate (R05511, EC 3.1.1.45). Catalysed by carboxymethylenebutenolidase: FQV39_17755.
* trans-4-Carboxymethylenebut-2-en-4-olide <=> 2-Maleylacetate. trans-4-Carboxymethylenebut-2-en-4-olide + H2O <=> 2-Maleylacetate (R06838, EC 3.1.1.45). Catalysed by carboxymethylenebutenolidase: FQV39_17755.
* 1-Carboxybiuret <=> Urea-1,3-dicarboxylate. 1-Carboxybiuret + H2O <=> Urea-1,3-dicarboxylate + Ammonia (R12333, EC 3.5.1.131). Catalysed by 1-carboxybiuret hydrolase: FQV39_02795.
* Urea-1-carboxylate <=> CO2. Urea-1-carboxylate + H2O <=> 2 CO2 + 2 Ammonia (R00005, EC 3.5.1.54). Catalysed by allophanate hydrolase: atzF (FQV39_02780).
* Biuret <=> Urea-1-carboxylate. Biuret + H2O <=> Urea-1-carboxylate + Ammonia (R05563, EC 3.5.1.84). Catalysed by biuret amidohydrolase: FQV39_02785, FQV39_09065.
* D-Mannonate <=> 2-Dehydro-3-deoxy-D-gluconate. D-Mannonate <=> 2-Dehydro-3-deoxy-D-gluconate + H2O (R05606, EC 4.2.1.8). Catalysed by mannonate dehydratase: uxuA (FQV39_10825).
* N-Cyclohexylformamide <=> Cyclohexyl isocyanide. N-Cyclohexylformamide <=> Cyclohexyl isocyanide + H2O (R05771, EC 4.2.1.103). Catalysed by cyclohexyl-isocyanide hydratase: FQV39_04355.
* 2,5-Dichloro-carboxymethylenebut-2-en-4-olide <=> 2,5-Dichloro-4-oxohex-2-enedioate. 2,5-Dichloro-carboxymethylenebut-2-en-4-olide + H2O <=> 2,5-Dichloro-4-oxohex-2-enedioate (R06835, EC 3.1.1.45). Catalysed by carboxymethylenebutenolidase: FQV39_17755.
* 2,5-Dichloro-4-oxohex-2-enedioate <=> 2-Chloro-3-oxoadipate. 2,5-Dichloro-4-oxohex-2-enedioate + 2 NADH + 2 H+ <=> 2-Chloro-3-oxoadipate + Hydrochloric acid + 2 NAD+ (R06848, EC 1.3.1.32). Catalysed by maleylacetate reductase: FQV39_05455.
* 4-Hydroxyphenacyl alcohol <=> 4-Hydroxybenzoate. 4-Hydroxyphenacyl alcohol + Oxygen <=> 4-Hydroxybenzoate + Formate (R01305, EC 1.13.11.41). Catalysed by 2,4'-dihydroxyacetophenone dioxygenase: FQV39_29520.
* 1-Hydroxymethylnaphthalene <=> 1-Naphthaldehyde. 1-Hydroxymethylnaphthalene + NAD+ <=> 1-Naphthaldehyde + NADH + H+ (R06917, EC 1.1.1.1). Catalysed by S-(hydroxymethyl)glutathione dehydrogenase / alcohol dehydrogenase: FQV39_26050; alcohol dehydrogenase, propanol-preferring: FQV39_04835.
* (2-Naphthyl)methanol <=> 2-Naphthaldehyde. (2-Naphthyl)methanol + NAD+ <=> 2-Naphthaldehyde + NADH + H+ (R06927, EC 1.1.1.1). Catalysed by S-(hydroxymethyl)glutathione dehydrogenase / alcohol dehydrogenase: FQV39_26050; alcohol dehydrogenase, propanol-preferring: FQV39_04835.
* Phenylacetonitrile <=> 2-Phenylacetamide. Phenylacetonitrile + H2O <=> 2-Phenylacetamide (R07854, EC 4.2.1.84). Catalysed by nitrile hydratase subunit alpha: nthA; nitrile hydratase subunit beta: nthB.
* 2-Phenylacetamide <=> Phenylacetic acid. 2-Phenylacetamide + H2O <=> Phenylacetic acid + Ammonia (R02540, EC 3.5.1.4). Catalysed by amidase: FQV39_13260, FQV39_15505, FQV39_21525, FQV39_21650, FQV39_26245.
* Bromoxynil <=> 3,5-Dibromo-4-hydroxybenzamide. Bromoxynil + H2O <=> 3,5-Dibromo-4-hydroxybenzamide (R07780, EC 4.2.1.84). Catalysed by nitrile hydratase subunit alpha: nthA; nitrile hydratase subunit beta: nthB.
* Benzonitrile <=> Benzamide. Benzonitrile + H2O <=> Benzamide (R05596, EC 4.2.1.84). Catalysed by nitrile hydratase subunit alpha: nthA; nitrile hydratase subunit beta: nthB.
* Benzamide <=> Benzoate. Benzamide + H2O <=> Benzoate + Ammonia (R05590, EC 3.5.1.4). Catalysed by amidase: FQV39_13260, FQV39_15505, FQV39_21525, FQV39_21650, FQV39_26245.
* Trinitrotoluene <=> 4-Hydroxylamino-2,6-dinitrotoluene. Trinitrotoluene + 2 NADPH + 2 H+ <=> 4-Hydroxylamino-2,6-dinitrotoluene + 2 NADP+ + H2O (R08014, EC 1.-.-.-). Catalysed by N-ethylmaleimide reductase: FQV39_04940, FQV39_30245, FQV39_30315, FQV39_31780.
* Trinitrotoluene <=> 4-Hydroxylamino-2,6-dinitrotoluene. Trinitrotoluene + 2 NADH + 2 H+ <=> 4-Hydroxylamino-2,6-dinitrotoluene + 2 NAD+ + H2O (R08017, EC 1.-.-.-). Catalysed by N-ethylmaleimide reductase: FQV39_04940, FQV39_30245, FQV39_30315, FQV39_31780.
* Trinitrotoluene <=> 2-Hydroxylamino-4,6-dinitrotoluene. Trinitrotoluene + 2 NADH + 2 H+ <=> 2-Hydroxylamino-4,6-dinitrotoluene + 2 NAD+ + H2O (R08042, EC 1.-.-.-). Catalysed by N-ethylmaleimide reductase: FQV39_04940, FQV39_30245, FQV39_30315, FQV39_31780.
* Links (R)-(+)-Citronellal and Citronellate. (R)-(+)-Citronellal + NAD+ + H2O <=> Citronellate + NADH + H+ (R08087, EC 1.2.1.-). Catalysed by citronellol/citronellal dehydrogenase: FQV39_11670.
* Links (S)-(-)-Citronellal and Citronellate. (S)-(-)-Citronellal + NAD+ + H2O <=> Citronellate + NADH + H+ (R08096, EC 1.2.1.-). Catalysed by citronellol/citronellal dehydrogenase: FQV39_11670.
* 3-Fluorocatechol <=> 2-Fluoro-cis,cis-muconate. 3-Fluorocatechol + Oxygen <=> 2-Fluoro-cis,cis-muconate (R08114, EC 1.13.11.1). Catalysed by catechol 1,2-dioxygenase: FQV39_13740, FQV39_24630.
* 5-Fluoromuconolactone <=> 2-Maleylacetate. 5-Fluoromuconolactone + H2O <=> 2-Maleylacetate + Hydrofluoric acid (R08120, EC 3.1.1.45). Catalysed by carboxymethylenebutenolidase: FQV39_17755.
* 4-Fluorocatechol <=> 3-Fluoro-cis,cis-muconate. 4-Fluorocatechol + Oxygen <=> 3-Fluoro-cis,cis-muconate (R08115, EC 1.13.11.1). Catalysed by catechol 1,2-dioxygenase: FQV39_13740, FQV39_24630.
* 3-Fluoro-cis,cis-muconate <=> 4-Fluoromuconolactone (R08116, EC 5.5.1.1). Catalysed by muconate cycloisomerase: FQV39_21735.
* 4-Fluoromuconolactone <=> 2-Maleylacetate. 4-Fluoromuconolactone + H2O <=> 2-Maleylacetate + Hydrofluoric acid (R08121, EC 3.1.1.45). Catalysed by carboxymethylenebutenolidase: FQV39_17755.
* L-Fucose <=> L-Fucono-1,5-lactone. L-Fucose + NAD+ <=> L-Fucono-1,5-lactone + NADH + H+ (R08926, EC 1.1.1.122). Catalysed by D-threo-aldose 1-dehydrogenase: FQV39_15740.
* L-Fucono-1,5-lactone <=> L-Fuconate. L-Fucono-1,5-lactone + H2O <=> L-Fuconate (R10689, EC 3.1.1.120). Catalysed by L-fucono-1,5-lactonase: FQV39_25285.
* 2-Dehydro-3-deoxy-L-fuconate <=> 2,4-Diketo-3-deoxy-L-fuconate. 2-Dehydro-3-deoxy-L-fuconate + NAD+ <=> 2,4-Diketo-3-deoxy-L-fuconate + NADH + H+ (R10690, EC 1.1.1.434). Catalysed by 2-dehydro-3-deoxy-L-fuconate 4-dehydrogenase: FQV39_24380.
* Tetrachlorocatechol <=> Tetrachloro-cis,cis-muconate. Tetrachlorocatechol + Oxygen <=> Tetrachloro-cis,cis-muconate (R09134, EC 1.13.11.1). Catalysed by catechol 1,2-dioxygenase: FQV39_13740, FQV39_24630.
* 2,3,5-Trichlorodienelactone <=> 2,3,5-Trichloromaleylacetate. 2,3,5-Trichlorodienelactone + H2O <=> 2,3,5-Trichloromaleylacetate (R09136, EC 3.1.1.45). Catalysed by carboxymethylenebutenolidase: FQV39_17755.
* 2,3,5-Trichloromaleylacetate <=> 2,4-Dichloro-3-oxoadipate. 2,3,5-Trichloromaleylacetate + 2 NADH + 2 H+ <=> 2,4-Dichloro-3-oxoadipate + 2 NAD+ + Hydrochloric acid (R09137, EC 1.3.1.32). Catalysed by maleylacetate reductase: FQV39_05455.
* 2,3,5-Trichloromaleylacetate <=> 2,4-Dichloro-3-oxoadipate. 2,3,5-Trichloromaleylacetate + 2 NADPH + 2 H+ <=> 2,4-Dichloro-3-oxoadipate + 2 NADP+ + Hydrochloric acid (R09138, EC 1.3.1.32). Catalysed by maleylacetate reductase: FQV39_05455.
* 3-Chloro-2-methyldienelactone <=> 3-Chloro-2-methylmaleylacetate. 3-Chloro-2-methyldienelactone + H2O <=> 3-Chloro-2-methylmaleylacetate (R09220, EC 3.1.1.45). Catalysed by carboxymethylenebutenolidase: FQV39_17755.
* 2-Chloro-5-methyl-cis-dienelactone <=> 2-Chloro-5-methylmaleylacetate. 2-Chloro-5-methyl-cis-dienelactone + H2O <=> 2-Chloro-5-methylmaleylacetate (R09222, EC 3.1.1.45). Catalysed by carboxymethylenebutenolidase: FQV39_17755.
* 2-Chloro-5-methylmaleylacetate <=> 5-Methylmaleylacetate. 2-Chloro-5-methylmaleylacetate + NADH + H+ <=> 5-Methylmaleylacetate + NAD+ + Hydrochloric acid (R09223, EC 1.3.1.32). Catalysed by maleylacetate reductase: FQV39_05455.
* 5-Methylmaleylacetate <=> 2-Methyl-3-oxoadipate. 5-Methylmaleylacetate + NADH + H+ <=> 2-Methyl-3-oxoadipate + NAD+ (R09224, EC 1.3.1.32). Catalysed by maleylacetate reductase: FQV39_05455.
* 1D-chiro-Inositol <=> 1-Keto-D-chiro-inositol. 1D-chiro-Inositol + NAD+ <=> 1-Keto-D-chiro-inositol + NADH + H+ (R09951, EC 1.1.1.369). Catalysed by myo-inositol 2-dehydrogenase / D-chiro-inositol 1-dehydrogenase: FQV39_14800, iolG.
* Links beta-Citronellol and (R)-(+)-Citronellal. beta-Citronellol + NAD+ <=> (R)-(+)-Citronellal + NADH + H+ (R10125, EC 1.1.1.-). Catalysed by citronellol/citronellal dehydrogenase: FQV39_11670.
* Links (-)-Citronellol and (S)-(-)-Citronellal. (-)-Citronellol + NAD+ <=> (S)-(-)-Citronellal + NADH + H+ (R10126, EC 1.1.1.-). Catalysed by citronellol/citronellal dehydrogenase: FQV39_11670.
* Furfural <=> 2-Furoate. Furfural + H2O + Oxygen <=> 2-Furoate + Hydrogen peroxide (R10212). Catalysed by 5-(hydroxymethyl)furfural/furfural oxidase: FQV39_10330, FQV39_30935.
* 2-Furoyl-CoA <=> S-(5-Hydroxy-2-furoyl)-CoA. 2-Furoyl-CoA + Acceptor + H2O <=> S-(5-Hydroxy-2-furoyl)-CoA + Reduced acceptor (R02987, EC 1.3.99.8). Catalysed by 2-furoyl-CoA dehydrogenase FAD binding subunit: FQV39_09960.
* L-Rhamnose <=> L-Rhamnono-1,4-lactone. L-Rhamnose + NADP+ <=> L-Rhamnono-1,4-lactone + NADPH + H+ (R10788, EC 1.1.1.377, 1.1.1.378). Catalysed by L-rhamnose 1-dehydrogenase: FQV39_05180.
* 5-Hydroxymethyl-2-furaldehyde <=> 2,5-Furandicarboxylate. 5-Hydroxymethyl-2-furaldehyde + 3 Oxygen + 2 H2O <=> 2,5-Furandicarboxylate + 3 Hydrogen peroxide (R10858, EC 1.1.3.47). Catalysed by 5-(hydroxymethyl)furfural/furfural oxidase: FQV39_10330, FQV39_30935.
* L-Rhamnose <=> L-Rhamnono-1,4-lactone. L-Rhamnose + NAD+ <=> L-Rhamnono-1,4-lactone + NADH + H+ (R10995, EC 1.1.1.378). Catalysed by L-rhamnose 1-dehydrogenase: FQV39_05180.
* Oxamate <=> Ammonia + Oxalate. Oxamate + H2O <=> Oxalate + Ammonia (R11617, EC 3.5.1.126). Catalysed by oxamate amidohydrolase: FQV39_21530.

[Other genes on the map]
* kduI (FQV39_16895): 5-dehydro-4-deoxy-D-glucuronate isomerase [K01815; EC 5.3.1.17]
* FQV39_02840: transporter [K02431; EC 5.1.3.29]
* FQV39_25280: fucose-binding protein [K02431; EC 5.1.3.29]
* FQV39_11255: 2Fe-2S iron-sulfur cluster binding domain-containing protein [K04755]
* FQV39_16905: cupin domain-containing protein [K26933; EC 4.2.99.25]

[Modules complete in this genome]
* Pentose phosphate pathway (Pentose phosphate cycle) (M00004)
* Pentose phosphate pathway, oxidative phase, glucose-6P => ribulose-5P (M00006)
* Pentose phosphate pathway, non-oxidative phase, fructose-6P => ribose-5P (M00007)
* Entner-Doudoroff pathway, glucose-6P => glyceraldehyde-3P + pyruvate (M00008)
* Assimilatory nitrate reduction, nitrate => ammonia (M00531)
* Phosphate acetyltransferase-acetate kinase pathway, acetyl-CoA => acetate (M00579)
* CAM (Crassulacean acid metabolism), dark (M00168)
* CAM (Crassulacean acid metabolism), light (M00169)
* Ectoine degradation, ectoine => aspartate (M00919)
